One subsystem of 4A10 (sirno/niche_expansion_data), a genome-scale metabolic model of an organism or community that the file does not name: 20 reactions and 27 genes.
The model file names no subsystems; reactions are grouped by the subsystem or pathway that their identifiers have in BiGG, VMH, KEGG or MetaCyc, so a group may be only a fragment of its pathway.

- D-Erythrose 4-phosphate + H2O + Phosphoenolpyruvate -> 2-Dehydro-3-deoxy-D-arabino-heptonate 7-phosphate + Phosphate in the cytosol. 3-deoxy-D-arabino-heptulosonate 7-phosphate synthetase (EC 2.5.1.54), encoded by SEED_fig_1060_7_peg_1924 or SEED_fig_1060_7_peg_3080.
- 2-Dehydro-3-deoxy-D-arabino-heptonate 7-phosphate -> 3-Dehydroquinate + Phosphate in the cytosol. 3-dehydroquinate synthase (EC 4.2.3.4), encoded by SEED_fig_1060_7_peg_2849.
- 3-Dehydroquinate -> 3-Dehydroshikimate + H2O in the cytosol. 3-dehydroquinate dehydratase, irreversible (EC 4.2.1.10), encoded by SEED_fig_1060_7_peg_3052.
- 3-Dehydroshikimate + H+ + NADPH <-> NADP+ + Shikimate in the cytosol. Shikimate dehydrogenase (EC 1.1.1.282), encoded by SEED_fig_1060_7_peg_1605.
- ATP + Shikimate -> ADP + H+ + Shikimate 5-phosphate in the cytosol. Shikimate kinase (EC 2.7.1.71), encoded by SEED_fig_1060_7_peg_2850.
- Phosphoenolpyruvate + Shikimate 5-phosphate <-> 5-O-(1-Carboxyvinyl)-3-phosphoshikimate + Phosphate in the cytosol. 3-phosphoshikimate 1-carboxyvinyltransferase (EC 2.5.1.19), encoded by SEED_fig_1060_7_peg_3114.
- 5-O-(1-Carboxyvinyl)-3-phosphoshikimate -> Chorismate + Phosphate in the cytosol. Chorismate synthase (EC 4.2.3.5), encoded by SEED_fig_1060_7_peg_2003.
- Chorismate + L-Glutamine -> Anthranilate + L-Glutamate + H+ + Pyruvate in the cytosol. Anthranilate synthase (EC 4.1.3.27), encoded by SEED_fig_1060_7_peg_3567 or SEED_fig_1060_7_peg_3568 or (SEED_fig_1060_7_peg_3563 and SEED_fig_1060_7_peg_3567).
- Anthranilate + 5-Phospho-alpha-D-ribose 1-diphosphate -> Diphosphate + N-(5-Phospho-D-ribosyl)anthranilate in the cytosol. Anthranilate phosphoribosyltransferase (EC 2.4.2.18), encoded by SEED_fig_1060_7_peg_3568.
- N-(5-Phospho-D-ribosyl)anthranilate -> 1-(2-Carboxyphenylamino)-1-deoxy-D-ribulose 5-phosphate in the cytosol. Phosphoribosylanthranilate isomerase (irreversible) (EC 5.3.1.24), encoded by SEED_fig_1060_7_peg_1452.
- 1-(2-Carboxyphenylamino)-1-deoxy-D-ribulose 5-phosphate + H+ -> C'-(3-Indolyl)-glycerol 3-phosphate + CO2 + H2O in the cytosol. Indole-3-glycerol-phosphate synthase (EC 4.1.1.48), encoded by SEED_fig_1060_7_peg_3570.
- C'-(3-Indolyl)-glycerol 3-phosphate + L-Serine -> Glyceraldehyde 3-phosphate + H2O + L-Tryptophan in the cytosol. Tryptophan synthase (indoleglycerol phosphate) (EC 4.2.1.20), encoded by SEED_fig_1060_7_peg_1454 or (SEED_fig_1060_7_peg_1454 and SEED_fig_1060_7_peg_2185).
- C'-(3-Indolyl)-glycerol 3-phosphate -> Glyceraldehyde 3-phosphate + Indole in the cytosol. Tryptophan synthase (indoleglycerol phosphate) (EC 4.2.1.20), encoded by SEED_fig_1060_7_peg_2185.
- Indole + L-Serine -> H2O + L-Tryptophan in the cytosol. Tryptophan synthase (indole) (EC 4.2.1.20), encoded by SEED_fig_1060_7_peg_1454.
- 2-Oxoglutarate + L-Phenylalanine <-> L-Glutamate + Phenylpyruvate in the cytosol. Phenylalanine transaminase (EC 2.6.1.9), encoded by SEED_fig_1060_7_peg_163 or SEED_fig_1060_7_peg_1976 or SEED_fig_1060_7_peg_2001 or SEED_fig_1060_7_peg_2575 or SEED_fig_1060_7_peg_2816 or SEED_fig_1060_7_peg_3561 or SEED_fig_1060_7_peg_360 or SEED_fig_1060_7_peg_397 or SEED_fig_1060_7_peg_892.
- 2-Oxoglutarate + L-Tyrosine <-> 3-(4-Hydroxyphenyl)pyruvate + L-Glutamate in the cytosol. Tyrosine transaminase (EC 2.6.1.1, 2.6.1.5, 2.6.1.57), encoded by SEED_fig_1060_7_peg_163 or SEED_fig_1060_7_peg_1976 or SEED_fig_1060_7_peg_2575 or SEED_fig_1060_7_peg_3561 or SEED_fig_1060_7_peg_360 or SEED_fig_1060_7_peg_892.
- CoA + Phenylpyruvate + Ferredoxin (oxidized form 4:2) <-> CO2 + H+ + Phenylacetyl-CoA + Ferredoxin (reduced form 4:2) in the cytosol. Indolepyruvate ferredoxin oxidoreductase (phenylpyvurate), no gene assigned.
- Chorismate -> Prephenate in the cytosol. Chorismate mutase (EC 5.4.99.5), encoded by SEED_fig_1060_7_peg_2127.
- NAD+ + Prephenate -> 3-(4-Hydroxyphenyl)pyruvate + CO2 + NADH in the cytosol. Prephenate dehydrogenase (EC 1.3.1.12), encoded by SEED_fig_1060_7_peg_2127 or SEED_fig_1060_7_peg_3114 or SEED_fig_1060_7_peg_893.
- H+ + Prephenate -> CO2 + H2O + Phenylpyruvate in the cytosol. Prephenate dehydratase (EC 4.2.1.91), encoded by SEED_fig_1060_7_peg_2657.

Subsystem: Tyrosine, Tryptophan, and Phenylalanine Metabolism